agita_genomic (mishakula-group/Dechloromonas_agitata_GSM): L-methionine biosynthesis I
Organism: an organism or community that the file does not name
18 reactions and 6 genes.

- Succinyl-CoA-c0 + L-Homoserine-c0 → CoA-c0 + O-Succinyl-L-homoserine-c0 in the cytosol. Succinyl-CoA:L-homoserine O-succinyltransferase (EC 2.3.1.46), encoded by NZ_KI912532_1_716283_717401.
- H+-c0 + Succinate-c0 + Cystathionine ⇌ L-Cysteine-c0 + O-Succinyl-L-homoserine-c0 in the cytosol. O-Succinyl-L-homoserine succinate-lyase (adding cysteine) (EC 2.5.1.48), encoded by NZ_KI912532_1_90065_88902.
- H2O-c0 + L-Cysteine-c0 → H+-c0 + Pyruvate-c0 + NH3-c0 + H2S-c0 in the cytosol. L-Cysteine hydrogen-sulfide-lyase (deaminating; pyruvate-forming) (EC 4.4.1.13, 4.4.1.6, 4.4.1.8), encoded by NZ_KI912532_1_3148521_3149789 or NZ_KI912532_1_89963_88911.
- H2S-c0 + O-Succinyl-L-homoserine-c0 ⇌ Succinate-c0 + Homocysteine-c0 in the cytosol. O4-succinyl-L-homoserine:hydrogen sulfide S-(3-amino-3-carboxypropyl)transferase (EC 2.5.1.48), encoded by NZ_KI912532_1_90065_88902.
- Homocysteine-c0 + 5-Methyltetrahydrofolate-c0 → L-Methionine-c0 + Tetrahydrofolate in the cytosol. 5-Methyltetrahydrofolate:L-homocysteine S-methyltransferase (EC 2.1.1.13), encoded by NZ_KI912532_1_830171_833677.
- Homocysteine-c0 + 5-Methyltetrahydropteroyltri-L-glutamate-c0 → L-Methionine-c0 + Tetrahydropteroyltri-L-glutamate-c0 in the cytosol. 5-Methyltetrahydropteroyltri-L-glutamate:L-homocysteine S-methyltransferase (EC 2.1.1.14), no gene assigned.
- 5-Methyltetrahydropteroyltri-L-glutamate-c0 + Selenohomocysteine-c0 ⇌ Tetrahydropteroyltri-L-glutamate-c0 + Selenomethionine-c0 in the cytosol. 5-methyltetrahydropteroyltri-L-glutamate:L-selenohomocysteine Se-methyltransferase (EC 2.1.1.13), encoded by NZ_KI912532_1_830171_833677.
- Selenocysteine-c0 + O-Succinylhomoserine ⇌ H+-c0 + Succinate-c0 + Selenocystathionine-c0 in the cytosol. O4-succinyl-L-homoserine:L-selenocysteine Se-(3-amino-3-carboxypropyl)transferase (EC 2.5.1.48), encoded by NZ_KI912532_1_90065_88902.
- O-Acetyl-L-homoserine-c0 + L-Cysteine-c0 ⇌ H+-c0 + Acetate-c0 + Cystathionine in the cytosol. O-Acetyl-L-homoserine succinate-lyase (adding cysteine) (EC 2.5.1.48), encoded by NZ_KI912532_1_90065_88902.
- Selenocysteine-c0 + O-Acetylhomoserine ⇌ H+-c0 + Acetate-c0 + Selenocystathionine-c0 in the cytosol. O-Acetylhomoserine succinate-lyase (adding cysteine) (EC 2.5.1.48), encoded by NZ_KI912532_1_90065_88902.
- Selenocysteine-c0 + O-Phosphorylhomoserine ⇌ Phosphate-c0 + H+-c0 + Selenocystathionine-c0 in the cytosol. O-phosphorylhomoserine:selenocysteine Se-(3-amino-3-carboxypropyl)transferase (EC 2.5.1.48), encoded by NZ_KI912532_1_90065_88902.
- L-Cysteine-c0 + O-Succinyl-L-homoserine-c0 ⇌ H+-c0 + Succinate-c0 + L-Cystathionine-c0 in the cytosol. O-Succinyl-L-homoserine succinate-lyase (adding cysteine) (EC 2.5.1.48), encoded by NZ_KI912532_1_90065_88902.
- H2O-c0 + L-Cystathionine-c0 → Pyruvate-c0 + NH3-c0 + Homocysteine-c0 in the cytosol. L-cystathionine L-homocysteine-lyase (deaminating; pyruvate-forming) (EC 4.4.1.13, 4.4.1.6, 4.4.1.8), encoded by NZ_KI912532_1_3148515_3149783 or NZ_KI912532_1_89963_88911.
- H2O-c0 + L-Cystine-c0 ⇌ Pyruvate-c0 + NH3-c0 + Thiocysteine-c0 in the cytosol. L-Cystine L-Cysteine-lyase (deaminating) (EC 4.4.1.13, 4.4.1.6, 4.4.1.8), encoded by NZ_KI912532_1_3148521_3149789 or NZ_KI912532_1_89963_88911.
- H2O-c0 + Selenocystathionine-c0 → Pyruvate-c0 + NH3-c0 + Selenohomocysteine-c0 in the cytosol. Selenocystathionine L-homocysteine-lyase (deaminating) (EC 4.4.1.13, 4.4.1.6, 4.4.1.8), encoded by NZ_KI912532_1_3148515_3149783 or NZ_KI912532_1_89963_88911.
- H2O-c0 + Cystathionine → Pyruvate-c0 + NH3-c0 + Homocysteine-c0 in the cytosol. Cystathionine L-homocysteine-lyase (deaminating) (EC 4.4.1.13, 4.4.1.6, 4.4.1.8), encoded by NZ_KI912532_1_3148515_3149783 or NZ_KI912532_1_89963_88911.
- MTTL-c0 + O-Succinyl-L-homoserine-c0 → H+-c0 + L-Methionine-c0 + Succinate-c0 in the cytosol. O-succinylhomoserine lyase (methanethiol) (EC 2.5.1.48), encoded by NZ_KI912532_1_90065_88902.
- O-Phospho-L-homoserine-c0 + Selenocysteine-c0 → Phosphate-c0 + Selenocystathionine-c0 in the cytosol. O-phosphorylhomoserine:selenocysteine Se-(3-amino-3-carboxypropyl)transferase (EC 2.5.1.48), encoded by NZ_KI912532_1_90065_88902.